One subsystem of NT5006 (franciscozorrilla/melanie_screen_GEMs), a genome-scale metabolic model of an organism or community that the file does not name: 12 reactions and 1 gene.
The model file names no subsystems; reactions are grouped by the subsystem or pathway that their identifiers have in BiGG, VMH, KEGG or MetaCyc, so a group may be only a fragment of its pathway.

reaction | equation | compartment | EC | gene rule | PMID
1,4-alpha-D-glucan transport via diffusion (extracellular to periplasm) irreversible | 1,4-alpha-D-glucan [extracellular space] -> 1,4-alpha-D-glucan [periplasm] | several | 2.4.1.161 | - | -
3OXOADPt LPAREN ex RPAREN | 3-Oxoadipate [extracellular space] <-> 3-Oxoadipate [periplasm] | several | - | - | -
4-hydroxybenzaldehyde transport via diffusion (extracellular to periplasm) | 4-Hydroxybenzaldehyde [extracellular space] <-> 4-Hydroxybenzaldehyde [periplasm] | several | - | - | -
Arsenate transporter (extracellular to periplasm) | Arsenate [extracellular space] <-> Arsenate [periplasm] | several | - | - | -
Butanol transport via diffusion (extracellular to periplasm) | Butanol [extracellular space] <-> Butanol [periplasm] | several | - | - | -
Cromate transport via diffusion (extracellular to periplasm) | Chromate [extracellular space] <-> Chromate [periplasm] | several | - | - | -
4-hydroxyphenylacetate transport via diffusion (extracellular to periplasm) | 4-Hydroxyphenylacetate [extracellular space] <-> 4-Hydroxyphenylacetate [periplasm] | several | - | NZ_CP068170_1_2372 | -
Maltohexaose transport via diffusion (extracellular to periplasm) irreversible | Maltohexaose [extracellular space] -> Maltohexaose [periplasm] | several | - | - | -
MaltoseMaltotriose transport via diffusion (extracellular to periplasm) irreversible | Maltose [extracellular space] -> Maltose [periplasm] | several | - | - | -
MaltotetraoseMaltotriose transport via diffusion (extracellular to periplasm) irreversible | Maltotetraose [extracellular space] -> Maltotetraose [periplasm] | several | - | - | -
Protoheme transport irreversible out via diffusion (periplasm to extracellular) | Protoheme [periplasm] -> Protoheme [extracellular space] | several | - | - | -
Salmochelin S4 Fe III transport via ton system extracellular | H+ [periplasm] + Salmochelin-S4-Fe-III [extracellular space] -> H+ [cytosol] + Salmochelin-S4-Fe-III [periplasm] | several | - | - | -

Subsystem: Transport, Outer Membrane